One subsystem of v4.1.2 (Halion1/dFBA-Y.lipo), a genome-scale metabolic model of Yarrowia lipolytica: 29 reactions and 17 genes.

reaction | equation | compartment | EC | gene rule | PMID
5-formethyltetrahydrofolate cyclo-ligase | 5-formyltetrahydrofolic acid + ATP => 5,10-methenyl-THF + ADP + phosphate | cytoplasm | 6.3.3.2 | YALI0D01309g | -
methenyltetrahydrofolate cyclohydrolase | 5,10-methenyl-THF + H2O <=> 10-formyl-THF + H+ | cytoplasm | 1.5.1.5, 3.5.4.9, 6.3.4.3 | YALI0E01056g or YALI0F30745g | -
formate-tetrahydrofolate ligase | ATP + formate + THF <=> 10-formyl-THF + ADP + phosphate | cytoplasm | 1.5.1.5, 3.5.4.9, 6.3.4.3 | YALI0E01056g or YALI0F30745g | 10871621, 1916088, 8852837
glycinamide ribotide transformylase | 10-formyl-THF + 5-phospho-ribosyl-glycineamide => 5'-phosphoribosyl-N-formylglycineamide + H+ + THF | cytoplasm | 2.1.2.2 | YALI0D03069g | -
glycine hydroxymethyltransferase | L-serine + THF <=> 5,10-methylenetetrahydrofolate + H2O + L-glycine | cytoplasm | 2.1.2.1 | YALI0D22484g or YALI0E16346g | 8852837
5,10-methylenetetrahydrofolate reductase (NADPH) | 5,10-methylenetetrahydrofolate + 2 H+ + NADPH => 5-methyltetrahydrofolate + NADP(+) | cytoplasm | 1.5.1.20 | YALI0B00572g or YALI0B14465g | 21623372
methylenetetrahydrofolate dehydrogenase (NADP) | 5,10-methylenetetrahydrofolate + NADP(+) <=> 5,10-methenyl-THF + NADPH | cytoplasm | 1.5.1.5, 3.5.4.9, 6.3.4.3 | YALI0E01056g or YALI0F30745g | -
empty | 5,10-methenyl-THF + 5-phospho-ribosyl-glycineamide + H2O => 5'-phosphoribosyl-N-formylglycineamide + 2 H+ + THF | cytoplasm | 2.1.2.2 | YALI0D03069g | -
phosphoribosylaminoimidazolecarboxamide formyltransferase | 10-formyl-THF + AICAR <=> phosphoribosyl-formamido-carboxamide + THF | cytoplasm | 2.1.2.3, 3.5.4.10 | YALI0D24409g | -
inosine monophosphate cyclohydrolase | phosphoribosyl-formamido-carboxamide <=> H2O + IMP | cytoplasm | 2.1.2.3, 3.5.4.10 | YALI0D24409g | -
dihydrofolate:NADP+ oxidoreductase | dihydrofolic acid + NADP(+) => H+ + NADPH + THF | cytoplasm | 1.5.1.3 | YALI0C12771g | -
methylenetetrahydrofolate dehydrogenase (NAD) | 5,10-methylenetetrahydrofolate + NAD => 5,10-methenyl-THF + NADH | cytoplasm | 1.5.1.15 | YALI0B12078g | -
thymidylate synthase | 5,10-methylenetetrahydrofolate + dUMP => dihydrofolic acid + dTMP | cytoplasm | 2.1.1.45 | YALI0C10901g | -
dihydrofolate reductase | dihydrofolic acid + H+ + NADPH => NADP(+) + THF | cytoplasm | 1.5.1.3 | YALI0C12771g | -
dihydrofolate reductase | dihydrofolic acid + H+ + NADPH => NADP(+) + THF | mitochondrion | 1.5.1.3 | YALI0C12771g | -
methylenetetrahydrofolate dehydrogenase (NADP) | 5,10-methylenetetrahydrofolate + NADP(+) <=> 5,10-methenyl-THF + NADPH | mitochondrion | 1.5.1.5, 3.5.4.9, 6.3.4.3 | YALI0E01056g or YALI0F30745g | 10871621, 1916088, 8852837
methenyltetrahydrifikate cyclohydrolase | 5,10-methenyl-THF + H2O <=> 10-formyl-THF + H+ | mitochondrion | 1.5.1.5, 3.5.4.9, 6.3.4.3 | YALI0E01056g or YALI0F30745g | -
formate-tetrahydrofolate ligase | ATP + THF + formate <=> 10-formyl-THF + ADP + phosphate | mitochondrion | 1.5.1.5, 3.5.4.9, 6.3.4.3 | YALI0E01056g or YALI0F30745g | 10871621, 1916088, 8852837
methionyl-tRNA formyltransferase | 10-formyl-THF + Met-tRNA(Met) => fMet-tRNA(fMet) + H+ + THF | mitochondrion | 2.1.2.9 | YALI0F06820g | -
glycine cleavage system | L-glycine + NAD + THF => 5,10-methylenetetrahydrofolate + ammonium + carbon dioxide + NADH | mitochondrion | 1.4.4.2, 1.8.1.4, 2.1.2.10 | YALI0E00242g and YALI0F02849g and YALI0D20768g and YALI0A09856g | -
glycine hydroxymethyltransferase | L-serine + THF <=> 5,10-methylenetetrahydrofolate + H2O + L-glycine | mitochondrion | 2.1.2.1 | YALI0D22484g or YALI0E16346g | 22672422, 8852837
glycine-cleavage complex (lipoamide) | H+ + L-glycine + lipoamide => carbon dioxide + S(8)-aminomethyldihydrolipoamide | mitochondrion | 1.4.4.2, 1.8.1.4, 2.1.2.10 | YALI0E00242g and YALI0F02849g and YALI0D20768g and YALI0A09856g | -
glycine-cleavage system (lipoamide) | S(8)-aminomethyldihydrolipoamide + THF => 5,10-methylenetetrahydrofolate + ammonium + dihydrolipoamide | mitochondrion | 1.4.4.2, 1.8.1.4, 2.1.2.10 | YALI0E00242g and YALI0F02849g and YALI0D20768g and YALI0A09856g | -
glycine-cleavage complex (lipoamide) | dihydrolipoamide + NAD => H+ + lipoamide + NADH | mitochondrion | 1.2.4.2, 1.4.4.2, 1.8.1.4, 2.1.2.10, 2.3.1.61 | YALI0E00242g and YALI0F02849g and YALI0D20768g and YALI0A09856g | -
glycine-cleavage complex (lipoylprotein) | H+ + L-glycine + lipoylprotein => carbon dioxide + S(8)-aminomethyldihydrolipoylprotein | mitochondrion | 1.4.4.2, 1.8.1.4, 2.1.2.10 | YALI0E00242g and YALI0F02849g and YALI0D20768g and YALI0A09856g | -
glycine-cleavage complex (lipoylprotein) | S(8)-aminomethyldihydrolipoylprotein + THF => 5,10-methylenetetrahydrofolate + ammonium + dihydrolipoylprotein | mitochondrion | 1.4.4.2, 1.8.1.4, 2.1.2.10 | YALI0E00242g and YALI0F02849g and YALI0D20768g and YALI0A09856g | -
glycine-cleavage complex (lipoylprotein) | dihydrolipoylprotein + NAD => H+ + lipoylprotein + NADH | mitochondrion | 1.4.4.2, 1.8.1.4, 2.1.2.10 | YALI0E00242g and YALI0F02849g and YALI0D20768g and YALI0A09856g | -
tetrahydrofolate aminomethyltransferase | 5,10-methenyl-THF + H2O => 5-formyltetrahydrofolic acid + H+ | mitochondrion | 1.4.4.2, 1.8.1.4, 2.1.2.10 | YALI0E00242g and YALI0F02849g and YALI0D20768g and YALI0A09856g | -
dihydrofolate:NADP+ oxidoreductase | dihydrofolic acid + NADP(+) => H+ + NADPH + THF | mitochondrion | 1.5.1.3 | YALI0C12771g | -

Genes: YALI0B00572g, YALI0B14465g, YALI0D01309g, YALI0C12771g, YALI0E01056g, YALI0F30745g, YALI0D03069g, YALI0E00242g, YALI0F02849g, YALI0D20768g, YALI0A09856g, YALI0D22484g, YALI0E16346g, YALI0D24409g, YALI0F06820g, YALI0B12078g, YALI0C10901g

Subsystem: One carbon pool by folate